Path2Models BMID000000141290: Sulfur metabolism
Organism: Ralstonia pickettii (strain 12D)
14 reactions and 21 genes.
The model assigns no subsystems; reactions are grouped by the KEGG pathway of their KEGG reaction, so a group may be only a fragment of its pathway. Arrows are two-way because the pipeline did not curate directions.

1. O3-acetyl-L-serine:hydrogen-sulfide 2-amino-2-carboxyethyltransferase, EC 2.5.1.47, 2.5.1.49, 2.5.1.65, 4.2.99.8
   acetate + L-cysteine zwitterion <-> O-acetyl-L-serine zwitterion + hydrogen sulfide  (intracellular)
   Genes: Rpic12D_0858 or MetaCyc_GH9Y_865_MONOMER

2. acetyl-CoA:L-serine O-acetyltransferase, EC 2.3.1.30
   CoA + O-acetyl-L-serine zwitterion <-> acetyl-CoA(4-) + L-serine  (intracellular)
   Genes: Rpic12D_1097 or MetaCyc_GH9Y_1112_MONOMER

3. hydrogen-sulfide:NADP+ oxidoreductase, EC 1.8.1.2, 1.8.2.2
   3 H2O + 3 NADP(+) + hydrogen sulfide <-> 3 H(+) + 3 NADPH + HSO(3)(-)  (intracellular)
   Genes: Rpic12D_2229 or Rpic12D_4375 or MetaCyc_GH9Y_2269_MONOMER

4. Taurine, 2-oxoglutarate:O2 oxidoreductase (sulfite-forming), EC 1.14.11.17
   CO(2) + ammonioacetaldehyde + succinate(2-) + HSO(3)(-) <-> 2-oxoglutarate + taurine + dioxygen  (intracellular)
   Genes: Rpic12D_0762 or MetaCyc_GH9Y_767_MONOMER

5. alkanesulfonate, reduced-FMN:oxygen oxidoreductase, EC 1.14.14.5
   2 H(+) + H2O + aldehyde + flavin mononucleotide + HSO(3)(-) <-> FMNH2 + dioxygen + an alkanesulfonate  (intracellular)
   Genes: MetaCyc_GH9Y_4658_MONOMER or MetaCyc_GH9Y_1300_MONOMER

6. adenosine 3',5'-bisphosphate,sulfite:oxidized-thioredoxin oxidoreductase (3'-phosphoadenosine-5'-phosphosulfate -forming), EC 1.8.4.8
   H(+) + thioredoxin disulfide + adenosine 3',5'-bisphosphate + HSO(3)(-) <-> thioredoxin + 3'-phosphoadenosine-5'-phosphosulfate  (intracellular)
   Genes: Rpic12D_2227 or MetaCyc_GH9Y_5073_MONOMER or MetaCyc_GH9Y_2267_MONOMER

7. ATP:adenylylsulfate 3'-phosphotransferase, EC 2.7.1.25
   H(+) + 3'-phosphoadenosine-5'-phosphosulfate + ADP <-> adenosine 5'-phosphosulfate + ATP  (intracellular)
   Genes: MetaCyc_GH9Y_2265_MONOMER

8. ATP:sulfate adenylyltransferase, EC 2.7.7.4
   H(+) + ATP + sulfate <-> diphosphate(3-) + adenosine 5'-phosphosulfate  (intracellular)
   Genes: Rpic12D_2225 or Rpic12D_2226 or MetaCyc_GH9Y_2265_MONOMER or MetaCyc_GH9Y_2266_MONOMER

9. ADP:sulfate adenylyltransferase, EC 2.7.7.5
   H(+) + sulfate + ADP <-> adenosine 5'-phosphosulfate + phosphate  (intracellular)
   Genes: Rpic12D_2225 or Rpic12D_2226

10. Adenylylsulfate sulfohydrolase, EC 3.6.2.1
   H2O + adenosine 5'-phosphosulfate <-> 2 H(+) + AMP + sulfate  (intracellular)
   Genes: Rpic12D_2225 or Rpic12D_2226

11. Hydrogen-sulfide:ferredoxin oxidoreductase, EC 1.8.7.1
   8 H(+) + 3 reduced ferredoxin + HSO(3)(-) <-> 3 oxidized ferredoxin + 3 H2O + hydrogen sulfide  (intracellular)
   Genes: Rpic12D_2229 or Rpic12D_4375 or MetaCyc_GH9Y_2269_MONOMER

12. hydrogen-sulfide:acceptor oxidoreductase, EC 1.8.99.1
   3 H2O + hydrogen sulfide + an oxidized electron acceptor <-> 6 H(+) + AH2 + HSO(3)(-)  (intracellular)
   Genes: Rpic12D_2229 or Rpic12D_4375

13. Thiosulfate:dithioerythritol sulfurtransferase, EC 2.8.1.5
   H(+) + cis-1,2-dithiane-4,5-diol + HSO(3)(-) + hydrogen sulfide <-> trioxidosulfanidosulfate(1-) + dithioerythritol  (intracellular)
   Genes: MetaCyc_GH9Y_309_MONOMER

14. thiosulfate:cyanide sulfurtranserase, EC 2.8.1.1
   H(+) + hydrogen cyanide + trioxidosulfanidosulfate(1-) <-> H(+) + isothiocyanic acid + HSO(3)(-)  (intracellular)
   Genes: MetaCyc_GH9Y_3710_MONOMER or MetaCyc_GH9Y_4661_MONOMER